pyruvate fermentation to butanol I in an organism or community that the file does not name
Subsystem of Coproplasma_avistercoris_corn_gapFilled_adapted (ParkinsonLab/Chicken_microbiome), a genome-scale metabolic model of an organism or community that the file does not name. It holds 6 reactions and 3 genes.

1. Ethanol:NADP+ oxidoreductase (rxn00536_c0), EC 1.1.1.2
   NADP + Ethanol <=> H+ + NADPH + Acetaldehyde  (cytosol)
   Genes: k141_147_2614_1523

2. Glycerol:NADP+ oxidoreductase (rxn00765_c0), EC 1.1.1.2
   NADP + Glycerol <=> H+ + NADPH + D-Glyceraldehyde  (cytosol)
   Genes: k141_147_2614_1523 or k141_526_7344_8171

3. butanal:NAD+ oxidoreductase (CoA-acylating) (rxn00869_c0), EC 1.2.1.57
   NAD + CoA + Butanal <=> H+ + NADH + Butyryl-CoA  (cytosol)
   Genes: k141_657_656_3214

4. butanal:NADP+ oxidoreductase (CoA-acylating) (rxn00870_c0), EC 1.2.1.57
   NADP + CoA + Butanal <=> H+ + NADPH + Butyryl-CoA  (cytosol)
   Genes: k141_657_656_3214

5. indole-3-ethanol:NADP+ oxidoreductase (rxn01939_c0), EC 1.1.1.2
   NADP + Tryptophol <=> H+ + NADPH + Indoleacetaldehyde  (cytosol)
   Genes: k141_147_2614_1523

6. 6-Hydroxyhexanoate:NADP+ oxidoreductase (rxn03546_c0), EC 1.1.1.2
   NADP + 6-Hydroxyhexanoate <=> H+ + NADPH + 6-Oxohexanoate  (cytosol)
   Genes: k141_147_2614_1523

Genes: k141_147_2614_1523, k141_526_7344_8171, k141_657_656_3214